The Consensus Genome-Scale Metabolic Model of Yeast (ModelSEED/ModelSEEDDatabase): C5-Branched dibasic acid metabolism
Organism: an organism or community that the file does not name
3 reactions and 3 genes.

1. 2-aceto-2-hydroxybutanoate synthase (r_0016), EC 2.2.1.6
   2-oxobutanoate + H+ + pyruvate => (S)-2-acetyl-2-hydroxybutanoate + CO2  (mitochondrion)
   Genes: (COBRAProtein98 [ILV6] and COBRAProtein682 [ILV2]) or COBRAProtein682 [ILV2]
   Evidence: PMID 8972574
   KEGG R08648; MetaNetX MNXR95260

2. 3-isopropylmalate dehydrogenase (r_0061), EC 1.1.1.85
   (2R,3S)-3-isopropylmalate + NAD => (2S)-2-isopropyl-3-oxosuccinate + H+ + NADH  (cytoplasm)
   Genes: COBRAProtein99 [LEU2]
   Evidence: PMID 6297759
   KEGG R04426; MetaNetX MNXR100878

3. acetolactate synthase (r_0097), EC 2.2.1.6
   H+ + 2 pyruvate => 2-acetyllactic acid + CO2  (mitochondrion)
   Genes: (COBRAProtein98 [ILV6] and COBRAProtein682 [ILV2]) or COBRAProtein682 [ILV2]
   Evidence: PMID 8972574
   KEGG R00006; MetaNetX MNXR106335

Genes: COBRAProtein98, COBRAProtein682, COBRAProtein99